SRR9206046.asm1 (Gibbons-Lab/2021_microbiome_course_data): Starch and sucrose metabolism
Organism: an organism or community that the file does not name
10 reactions and 11 genes.
The model file names no subsystems; reactions are grouped by the subsystem or pathway that their identifiers have in BiGG, VMH, KEGG or MetaCyc, so a group may be only a fragment of its pathway.

1. Beta-glucosidase, EC 3.2.1.21, 3.2.1.74
   Cellobiose + H2O <=> 2 D-Glucose  (cytosol)
   Genes: k141_60_68 or k141_64_255

2. Maltose 6  phosphate glucosidase, EC 3.2.1.122
   H2O + Maltose 6'-phosphate <=> D-Glucose 6-phosphate + D-Glucose  (cytosol)

3. Beta-glucoside kinase
   ATP + Cellobiose + H2O => ADP + D-Glucose 6-phosphate + D-Glucose + H+  (cytosol)
   Genes: k141_64_118

4. RXN-12960
   ATP + Maltose <=> ADP + H+ + Alpha-maltose 1-phosphate  (cytosol)
   Genes: k141_13_26

5. Maltosyltransferase  4 units specific
   2 Alpha-maltose 1-phosphate => Glycogen 4 units linear glucan + 2 Phosphate  (cytosol)

6. 1 4 alpha glucan branching enzyme  glyg4n   bglyg4n
   Glycogen 4 units linear glucan => Branching glycogen 4 units  (cytosol)

7. Glycogen debranching enzyme  bglyg4n   glyg4n
   Branching glycogen 4 units => Glycogen 4 units linear glucan  (cytosol)
   Genes: k141_54_187

8. Isoamylase
   Branching glycogen 4 units + H2O => Maltotetraose  (cytosol)
   Genes: k141_54_187

9. Alpha glucosidase, EC 3.2.1.20
   H2O + Maltose => 2 D-Glucose  (cytosol)
   Genes: k141_13_18 or k141_13_26 or k141_13_27 or k141_13_28 or k141_32_1 or k141_35_184

10. MNXR86162
   Maltose + Phosphate => H2O + Maltose 6'-phosphate  (cytosol)
   Genes: k141_27_2

Genes: k141_60_68, k141_64_255, k141_64_118, k141_54_187, k141_13_26, k141_13_18, k141_13_27, k141_13_28, k141_32_1, k141_35_184, k141_27_2